blankName (saracardoso/Metabolic_Models): Estrogen metabolism
Organism: Homo sapiens
62 reactions and 71 genes.

1. MAR02029, EC 1.14.14.1
   2 H+ + O2 + testosterone → 19-hydroxytestosterone + H2O  (cytosol)
   Genes: CYP3A43 or CYP2D6 or CYP3A5 or CYP2C18 or CYP2E1 or CYP2J2 or CYP19A1 or CYP1B1 or CYP2C9 or CYP2C8 or CYP1A1 or CYP1A2 or CYP4B1 or CYP2U1 or CYP3A4 or CYP3A7 or CYP2C19 or CYP2S1 or CYP4F11 or CYP4Z1 or CYP4F12 or CYP4X1 or CYP4F8 or CYP2B6 or CYP2F1 or CYP2A13 or CYP2A7 or CYP2A6 or CYP3A7-CYP3A51P Closed in the default model.

2. MAR02030, EC 1.14.14.1
   19-hydroxytestosterone + 2 H+ + O2 → 19-oxo-testosterone + 2 H2O  (cytosol)
   Genes: CYP3A43 or CYP2D6 or CYP3A5 or CYP2C18 or CYP2E1 or CYP2J2 or CYP19A1 or CYP1B1 or CYP2C9 or CYP2C8 or CYP1A1 or CYP1A2 or CYP4B1 or CYP2U1 or CYP3A4 or CYP3A7 or CYP2C19 or CYP2S1 or CYP4F11 or CYP4Z1 or CYP4F12 or CYP4X1 or CYP4F8 or CYP2B6 or CYP2F1 or CYP2A13 or CYP2A7 or CYP2A6 or CYP3A7-CYP3A51P Closed in the default model.

3. MAR02031, EC 1.14.14.1
   19-oxo-testosterone + NADPH + O2 → estradiol-17beta + formate + H2O + NADP+  (cytosol)
   Genes: CYP3A43 or CYP2D6 or CYP3A5 or CYP2C18 or CYP2E1 or CYP2J2 or CYP19A1 or CYP1B1 or CYP2C9 or CYP2C8 or CYP1A1 or CYP1A2 or CYP4B1 or CYP2U1 or CYP3A4 or CYP3A7 or CYP2C19 or CYP2S1 or CYP4F11 or CYP4Z1 or CYP4F12 or CYP4X1 or CYP4F8 or CYP2B6 or CYP2F1 or CYP2A13 or CYP2A7 or CYP2A6 or CYP3A7-CYP3A51P
   MetaNetX MNXR135211 Closed in the default model.

4. MAR02042, EC 1.14.14.1
   estradiol-17beta + H+ + NADPH + O2 → 2-hydroxyestradiol-17beta + H2O + NADP+  (cytosol)
   Genes: CYP3A43 or CYP2D6 or CYP3A5 or CYP2C18 or CYP2E1 or CYP2J2 or CYP19A1 or CYP1B1 or CYP2C9 or CYP2C8 or CYP1A1 or CYP1A2 or CYP4B1 or CYP2U1 or CYP3A4 or CYP3A7 or CYP2C19 or CYP2S1 or CYP4F11 or CYP4Z1 or CYP4F12 or CYP4X1 or CYP4F8 or CYP2B6 or CYP2F1 or CYP2A13 or CYP2A7 or CYP2A6
   Evidence: PMID 9380738
   KEGG R03090; MetaNetX MNXR103767

5. MAR02045, EC 2.1.1.6
   2-hydroxyestradiol-17beta + SAM ⇌ 2-methoxyestradiol-17beta + H+ + SAH  (cytosol)
   Genes: COMT or LRRC51 or TOMT
   Evidence: PMID 11559542
   KEGG R04764; MetaNetX MNXR103664

6. MAR02046, EC 1.14.13.67
   estradiol-17beta + H+ + NADPH + O2 → 4-hydroxy-17beta-estradiol + H2O + NADP+  (cytosol)
   Genes: CYP3A4
   Evidence: PMID 1449532, 9380738, 9380738, 1449532, 1449532, 9380738, 9380738, 1449532
   MetaNetX MNXR102261 Closed in the default model.

7. MAR02048, EC 2.1.1.6
   4-hydroxy-17beta-estradiol + SAM → 4-methoxy-17beta-estradiol + H+ + SAH  (cytosol)
   Genes: COMT or LRRC51 or TOMT
   Evidence: PMID 9380738, 11559542, 11559542, 11559542, 11559542, 9380738, 9380738, 9380738
   MetaNetX MNXR103525 Closed in the default model.

8. MAR02032, EC 1.14.14.1
   4-androstene-3,17-dione + 2 H+ + O2 → 19-hydroxyandrostenedione + H2O  (cytosol)
   Genes: CYP3A43 or CYP2D6 or CYP3A5 or CYP2C18 or CYP2E1 or CYP2J2 or CYP19A1 or CYP1B1 or CYP2C9 or CYP2C8 or CYP1A1 or CYP1A2 or CYP4B1 or CYP2U1 or CYP3A4 or CYP3A7 or CYP2C19 or CYP2S1 or CYP4F11 or CYP4Z1 or CYP4F12 or CYP4X1 or CYP4F8 or CYP2B6 or CYP2F1 or CYP2A13 or CYP2A7 or CYP2A6 or CYP3A7-CYP3A51P
   KEGG R04759 Closed in the default model.

9. MAR02033, EC 1.14.14.1
   19-hydroxyandrostenedione + 2 H+ + O2 → 19-oxoandrostenedione + 2 H2O  (cytosol)
   Genes: CYP3A43 or CYP2D6 or CYP3A5 or CYP2C18 or CYP2E1 or CYP2J2 or CYP19A1 or CYP1B1 or CYP2C9 or CYP2C8 or CYP1A1 or CYP1A2 or CYP4B1 or CYP2U1 or CYP3A4 or CYP3A7 or CYP2C19 or CYP2S1 or CYP4F11 or CYP4Z1 or CYP4F12 or CYP4X1 or CYP4F8 or CYP2B6 or CYP2F1 or CYP2A13 or CYP2A7 or CYP2A6 or CYP3A7-CYP3A51P Closed in the default model.

10. MAR02034, EC 1.14.14.1
   19-oxoandrostenedione + NADPH + O2 → estrone + formate + H2O + NADP+  (cytosol)
   Genes: CYP3A43 or CYP2D6 or CYP3A5 or CYP2C18 or CYP2E1 or CYP2J2 or CYP19A1 or CYP1B1 or CYP2C9 or CYP2C8 or CYP1A1 or CYP1A2 or CYP4B1 or CYP2U1 or CYP3A4 or CYP3A7 or CYP2C19 or CYP2S1 or CYP4F11 or CYP4Z1 or CYP4F12 or CYP4X1 or CYP4F8 or CYP2B6 or CYP2F1 or CYP2A13 or CYP2A7 or CYP2A6 or CYP3A7-CYP3A51P
   KEGG R02351; MetaNetX MNXR134312 Closed in the default model.

11. MAR02036, EC 1.1.1.62
   estrone + H+ + NADPH → estradiol-17beta + NADP+  (cytosol)
   Genes: HSD17B6 or HSD17B2 or HSD17B1 or HSD17B7 or HSD17B12 or HSD17B11 or HSD17B8
   Evidence: PMID 19027824
   KEGG R02353; MetaNetX MNXR100715 Closed in the default model.

12. MAR02037, EC 2.8.2.4
   estrone + PAPS → estrone 3-sulfate + H+ + PAP  (cytosol)
   Genes: SULT1E1 or SULT1A1 or SULT1A3
   KEGG R02350; MetaNetX MNXR107457 Closed in the default model.

13. MAR02038, EC 3.1.6.1, 3.1.6.2
   estrone 3-sulfate + H2O → estrone + H+ + sulfate  (cytosol)
   Genes: ARSD or STS or ARSL
   Rhea 31056, 31055; KEGG R03980; MetaNetX MNXR108566 Closed in the default model.

14. MAR02049, EC 1.14.13.67
   estrone + H+ + NADPH + O2 → 4-hydroxyestrone + H2O + NADP+  (cytosol)
   Genes: CYP3A4
   Evidence: PMID 9380738, 1449532, 9380738, 9380738, 9380738, 1449532, 1449532, 1449532
   MetaNetX MNXR103522 Closed in the default model.

15. MAR02052, EC 2.1.1.6
   4-hydroxyestrone + SAM → 4-methoxyestrone + H+ + SAH  (cytosol)
   Genes: COMT or LRRC51 or TOMT
   Evidence: PMID 9380738, 11559542, 11559542, 11559542, 9380738, 11559542, 9380738, 9380738
   MetaNetX MNXR103526 Closed in the default model.

16. MAR02076, EC 1.11.1.7, 1.11.1.8, 1.11.2.2
   4-hydroxyestrone + H+ + H2O2 → estrone-3,4-semiquinone + 2 H2O  (cytosol)
   Genes: MPO or TPO or PRDX6 or EPX or LPO Closed in the default model.

17. MAR02079
   estrone-3,4-semiquinone + O2 → estrone-3,4-quinone + H+ + O2-  (cytosol)
   Evidence: PMID 9380738, 9380738, 9380738
   MetaNetX MNXR103533 Closed in the default model.

18. MAR02053, EC 1.14.14.1
   estrone + H+ + NADPH + O2 → 16alpha-hydroxyestrone + H2O + NADP+  (cytosol)
   Genes: CYP3A43 or CYP2D6 or CYP3A5 or CYP2C18 or CYP2E1 or CYP2J2 or CYP19A1 or CYP1B1 or CYP2C9 or CYP2C8 or CYP1A1 or CYP1A2 or CYP4B1 or CYP2U1 or CYP3A4 or CYP3A7 or CYP2C19 or CYP2S1 or CYP4F11 or CYP4Z1 or CYP4F12 or CYP4X1 or CYP4F8 or CYP2B6 or CYP2F1 or CYP2A13 or CYP2A7 or CYP2A6
   Evidence: PMID 12038704, 10337002
   KEGG R02356; MetaNetX MNXR103638

19. MAR02055, EC 1.14.13.67
   estrone + H+ + NADPH + O2 → 2-hydroxyestrone + H2O + NADP+  (cytosol)
   Genes: CYP3A4
   Evidence: PMID 9380738, 1449532, 9380738, 1449532, 9380738, 1449532, 9380738, 1449532
   KEGG R02355; MetaNetX MNXR103523

20. MAR02058, EC 2.1.1.6
   2-hydroxyestrone + SAM → 2-methoxyestrone + H+ + SAH  (cytosol)
   Genes: COMT or LRRC51 or TOMT
   Evidence: PMID 11559542, 9380738, 11559542, 9380738, 9380738, 11559542, 11559542, 9380738
   KEGG R04762; MetaNetX MNXR103527 Closed in the default model.

21. MAR02061, EC 1.11.1.7, 1.11.1.8, 1.11.2.2
   2-hydroxyestrone + H+ + H2O2 → estrone-2,3-semiquinone + 2 H2O  (cytosol)
   Genes: MPO or TPO or PRDX6 or EPX or LPO Closed in the default model.

22. MAR02064
   estrone-2,3-semiquinone + O2 → estrone-2,3-quinone + H+ + O2-  (cytosol)
   Evidence: PMID 9380738, 9380738, 9380738
   MetaNetX MNXR103532 Closed in the default model.

23. MAR02043, EC 1.14.14.1
   estradiol-17beta + H+ + NADPH + O2 → 2-hydroxyestradiol-17beta + H2O + NADP+  (endoplasmic reticulum)
   Genes: CYP3A43 or CYP2D6 or CYP3A5 or CYP2C18 or CYP2E1 or CYP2J2 or CYP19A1 or CYP1B1 or CYP2C9 or CYP2C8 or CYP1A1 or CYP1A2 or CYP4B1 or CYP2U1 or CYP3A4 or CYP3A7 or CYP2C19 or CYP2S1 or CYP4F11 or CYP4Z1 or CYP4F12 or CYP4X1 or CYP4F8 or CYP2B6 or CYP2F1 or CYP2A13 or CYP2A7 or CYP2A6
   Evidence: PMID 9380738
   KEGG R03090; MetaNetX MNXR103767 Closed in the default model.

24. MAR02044, EC 2.1.1.6
   2-hydroxy-3-methoxy-17beta-estradiol + H+ + SAH → 2-hydroxyestradiol-17beta + SAM  (cytosol)
   Genes: COMT or LRRC51 or TOMT
   Evidence: PMID 9380738, 11559542, 9380738, 11559542, 11559542, 9380738, 9380738, 11559542
   KEGG R04764; MetaNetX MNXR103524 Closed in the default model.

25. MAR02047, EC 1.14.13.67
   estradiol-17beta + H+ + NADPH + O2 → 4-hydroxy-17beta-estradiol + H2O + NADP+  (endoplasmic reticulum)
   Genes: CYP3A4
   Evidence: PMID 1449532, 9380738, 9380738, 1449532, 1449532, 9380738, 9380738, 1449532 Closed in the default model.

26. MAR02051, EC 1.14.13.67
   estrone + H+ + NADPH + O2 → 4-hydroxyestrone + H2O + NADP+  (endoplasmic reticulum)
   Genes: CYP3A4
   Evidence: PMID 9380738, 1449532, 9380738, 9380738, 9380738, 1449532, 1449532, 1449532
   MetaNetX MNXR103522 Closed in the default model.

27. MAR02078, EC 1.11.1.7, 1.11.1.8, 1.11.2.2
   4-hydroxyestrone + H+ + H2O2 → estrone-3,4-semiquinone + 2 H2O  (endoplasmic reticulum)
   Genes: MPO or TPO or PRDX6 or EPX or LPO Closed in the default model.

28. MAR02054, EC 1.14.14.1
   estrone + H+ + NADPH + O2 → 16alpha-hydroxyestrone + H2O + NADP+  (endoplasmic reticulum)
   Genes: CYP3A43 or CYP2D6 or CYP3A5 or CYP2C18 or CYP2E1 or CYP2J2 or CYP19A1 or CYP1B1 or CYP2C9 or CYP2C8 or CYP1A1 or CYP1A2 or CYP4B1 or CYP2U1 or CYP3A4 or CYP3A7 or CYP2C19 or CYP2S1 or CYP4F11 or CYP4Z1 or CYP4F12 or CYP4X1 or CYP4F8 or CYP2B6 or CYP2F1 or CYP2A13 or CYP2A7 or CYP2A6
   Evidence: PMID 12038704, 10337002
   KEGG R02356; MetaNetX MNXR103638 Closed in the default model.

29. MAR02057, EC 1.14.13.67
   estrone + H+ + NADPH + O2 → 2-hydroxyestrone + H2O + NADP+  (endoplasmic reticulum)
   Genes: CYP3A4
   Evidence: PMID 9380738, 1449532, 9380738, 1449532, 9380738, 1449532, 9380738, 1449532
   KEGG R02355; MetaNetX MNXR103523 Closed in the default model.

30. MAR02059, EC 2.1.1.6
   2-hydroxyestrone + SAM → 2-methoxyestrone + H+ + SAH  (endoplasmic reticulum)
   Genes: COMT or LRRC51 or TOMT
   Evidence: PMID 11559542, 9380738, 11559542, 9380738, 9380738, 11559542, 11559542, 9380738
   KEGG R04762; MetaNetX MNXR103527 Closed in the default model.

31. MAR02063, EC 1.11.1.7, 1.11.1.8, 1.11.2.2
   2-hydroxyestrone + H+ + H2O2 → estrone-2,3-semiquinone + 2 H2O  (endoplasmic reticulum)
   Genes: MPO or TPO or PRDX6 or EPX or LPO Closed in the default model.

32. MAR02060, EC 2.1.1.6
   2-hydroxy-3-methoxyestrone + H+ + SAH → 2-hydroxyestrone + SAM  (cytosol)
   Genes: COMT or LRRC51 or TOMT
   Evidence: PMID 9380738, 9380738, 11559542, 11559542, 9380738, 9380738, 11559542, 11559542
   MetaNetX MNXR103528 Closed in the default model.

33. MAR02068, EC 2.5.1.18
   2-hydroxyestrone-1-S-glutathione → estrone-2,3-quinone + GSH  (cytosol)
   Genes: MGST1 or GSTO2 or GSTP1 or MGST2 or GSTT2 or GSTZ1 or GSTT2B or GSTM1 or GSTM5 or GSTM3 or MGST3 or GSTO1 or HPGDS or GSTM4 or GSTA4 or GSTA3 or GSTA5 or GSTK1 or GSTM2 or GSTA1 or GSTA2
   Evidence: PMID 9380738, 12119004, 12119004, 12119004, 12119004, 9380738, 9380738, 9380738
   MetaNetX MNXR103548 Closed in the default model.

34. MAR02095, EC 2.5.1.18
   17beta-estradiol-3,4-quinone + GSH → 4-hydroxy-17beta-estradiol-2-S-glutathione  (cytosol)
   Genes: MGST1 or GSTO2 or GSTP1 or MGST2 or GSTT2 or GSTZ1 or GSTT2B or GSTM1 or GSTM5 or GSTM3 or MGST3 or GSTO1 or HPGDS or GSTM4 or GSTA4 or GSTA3 or GSTA5 or GSTK1 or GSTM2 or GSTA1 or GSTA2
   Evidence: PMID 12119004, 9380738, 9380738, 12119004, 9380738, 12119004, 9380738, 12119004
   MetaNetX MNXR103549 Closed in the default model.

35. MAR02106, EC 2.5.1.18
   17beta-estradiol-2,3-quinone + GSH → 2-hydroxy-17beta-estradiol-4-S-glutathione  (cytosol)
   Genes: MGST1 or GSTO2 or GSTP1 or MGST2 or GSTT2 or GSTZ1 or GSTT2B or GSTM1 or GSTM5 or GSTM3 or MGST3 or GSTO1 or HPGDS or GSTM4 or GSTA4 or GSTA3 or GSTA5 or GSTK1 or GSTM2 or GSTA1 or GSTA2
   Evidence: PMID 9705753
   MetaNetX MNXR103529 Closed in the default model.

36. MAR02110, EC 2.5.1.18
   17beta-estradiol-2,3-quinone + GSH → 2-hydroxy-17beta-estradiol-1-S-glutathione  (cytosol)
   Genes: MGST1 or GSTO2 or GSTP1 or MGST2 or GSTT2 or GSTZ1 or GSTT2B or GSTM1 or GSTM5 or GSTM3 or MGST3 or GSTO1 or HPGDS or GSTM4 or GSTA4 or GSTA3 or GSTA5 or GSTK1 or GSTM2 or GSTA1 or GSTA2
   Evidence: PMID 9380738
   MetaNetX MNXR103650 Closed in the default model.

37. MAR02069, EC 2.5.1.18
   2-hydroxyestrone-1-S-glutathione → estrone-2,3-quinone + GSH  (mitochondria)
   Genes: MGST1 or GSTO2 or GSTP1 or MGST2 or GSTT2 or GSTZ1 or GSTT2B or GSTM1 or GSTM5 or GSTM3 or MGST3 or GSTO1 or HPGDS or GSTM4 or GSTA4 or GSTA3 or GSTA5 or GSTK1 or GSTM2 or GSTA1 or GSTA2
   Evidence: PMID 9380738, 12119004, 12119004, 12119004, 12119004, 9380738, 9380738, 9380738
   MetaNetX MNXR103548 Closed in the default model.

38. MAR02096, EC 2.5.1.18
   17beta-estradiol-3,4-quinone + GSH → 4-hydroxy-17beta-estradiol-2-S-glutathione  (mitochondria)
   Genes: MGST1 or GSTO2 or GSTP1 or MGST2 or GSTT2 or GSTZ1 or GSTT2B or GSTM1 or GSTM5 or GSTM3 or MGST3 or GSTO1 or HPGDS or GSTM4 or GSTA4 or GSTA3 or GSTA5 or GSTK1 or GSTM2 or GSTA1 or GSTA2
   Evidence: PMID 12119004, 9380738, 9380738, 12119004, 9380738, 12119004, 9380738, 12119004
   MetaNetX MNXR103549 Closed in the default model.

39. MAR02107, EC 2.5.1.18
   17beta-estradiol-2,3-quinone + GSH → 2-hydroxy-17beta-estradiol-4-S-glutathione  (mitochondria)
   Genes: MGST1 or GSTO2 or GSTP1 or MGST2 or GSTT2 or GSTZ1 or GSTT2B or GSTM1 or GSTM5 or GSTM3 or MGST3 or GSTO1 or HPGDS or GSTM4 or GSTA4 or GSTA3 or GSTA5 or GSTK1 or GSTM2 or GSTA1 or GSTA2
   Evidence: PMID 9705753
   MetaNetX MNXR103529 Closed in the default model.

40. MAR02111, EC 2.5.1.18
   17beta-estradiol-2,3-quinone + GSH → 2-hydroxy-17beta-estradiol-1-S-glutathione  (mitochondria)
   Genes: MGST1 or GSTO2 or GSTP1 or MGST2 or GSTT2 or GSTZ1 or GSTT2B or GSTM1 or GSTM5 or GSTM3 or MGST3 or GSTO1 or HPGDS or GSTM4 or GSTA4 or GSTA3 or GSTA5 or GSTK1 or GSTM2 or GSTA1 or GSTA2
   Evidence: PMID 9380738
   MetaNetX MNXR103650 Closed in the default model.

41. MAR02070, EC 2.5.1.18
   2-hydroxyestrone-1-S-glutathione → estrone-2,3-quinone + GSH  (endoplasmic reticulum)
   Genes: MGST1 or GSTO2 or GSTP1 or MGST2 or GSTT2 or GSTZ1 or GSTT2B or GSTM1 or GSTM5 or GSTM3 or MGST3 or GSTO1 or HPGDS or GSTM4 or GSTA4 or GSTA3 or GSTA5 or GSTK1 or GSTM2 or GSTA1 or GSTA2
   Evidence: PMID 9380738, 12119004, 12119004, 12119004, 12119004, 9380738, 9380738, 9380738
   MetaNetX MNXR103548 Closed in the default model.

42. MAR02097, EC 2.5.1.18
   17beta-estradiol-3,4-quinone + GSH → 4-hydroxy-17beta-estradiol-2-S-glutathione  (endoplasmic reticulum)
   Genes: MGST1 or GSTO2 or GSTP1 or MGST2 or GSTT2 or GSTZ1 or GSTT2B or GSTM1 or GSTM5 or GSTM3 or MGST3 or GSTO1 or HPGDS or GSTM4 or GSTA4 or GSTA3 or GSTA5 or GSTK1 or GSTM2 or GSTA1 or GSTA2
   Evidence: PMID 12119004, 9380738, 9380738, 12119004, 9380738, 12119004, 9380738, 12119004
   MetaNetX MNXR103549 Closed in the default model.

43. MAR02108, EC 2.5.1.18
   17beta-estradiol-2,3-quinone + GSH → 2-hydroxy-17beta-estradiol-4-S-glutathione  (endoplasmic reticulum)
   Genes: MGST1 or GSTO2 or GSTP1 or MGST2 or GSTT2 or GSTZ1 or GSTT2B or GSTM1 or GSTM5 or GSTM3 or MGST3 or GSTO1 or HPGDS or GSTM4 or GSTA4 or GSTA3 or GSTA5 or GSTK1 or GSTM2 or GSTA1 or GSTA2
   Evidence: PMID 9705753
   MetaNetX MNXR103529 Closed in the default model.

44. MAR02112, EC 2.5.1.18
   17beta-estradiol-2,3-quinone + GSH → 2-hydroxy-17beta-estradiol-1-S-glutathione  (endoplasmic reticulum)
   Genes: MGST1 or GSTO2 or GSTP1 or MGST2 or GSTT2 or GSTZ1 or GSTT2B or GSTM1 or GSTM5 or GSTM3 or MGST3 or GSTO1 or HPGDS or GSTM4 or GSTA4 or GSTA3 or GSTA5 or GSTK1 or GSTM2 or GSTA1 or GSTA2
   Evidence: PMID 9380738
   MetaNetX MNXR103650 Closed in the default model.

45. MAR02071, EC 2.5.1.18
   2-hydroxyestrone-1-S-glutathione → estrone-2,3-quinone + GSH  (peroxisome)
   Genes: MGST1 or GSTO2 or GSTP1 or MGST2 or GSTT2 or GSTZ1 or GSTT2B or GSTM1 or GSTM5 or GSTM3 or MGST3 or GSTO1 or HPGDS or GSTM4 or GSTA4 or GSTA3 or GSTA5 or GSTK1 or GSTM2 or GSTA1 or GSTA2
   Evidence: PMID 9380738, 12119004, 12119004, 12119004, 12119004, 9380738, 9380738, 9380738
   MetaNetX MNXR103548 Closed in the default model.

46. MAR02098, EC 2.5.1.18
   17beta-estradiol-3,4-quinone + GSH → 4-hydroxy-17beta-estradiol-2-S-glutathione  (peroxisome)
   Genes: MGST1 or GSTO2 or GSTP1 or MGST2 or GSTT2 or GSTZ1 or GSTT2B or GSTM1 or GSTM5 or GSTM3 or MGST3 or GSTO1 or HPGDS or GSTM4 or GSTA4 or GSTA3 or GSTA5 or GSTK1 or GSTM2 or GSTA1 or GSTA2
   Evidence: PMID 12119004, 9380738, 9380738, 12119004, 9380738, 12119004, 9380738, 12119004
   MetaNetX MNXR103549 Closed in the default model.

47. MAR02109, EC 2.5.1.18
   17beta-estradiol-2,3-quinone + GSH → 2-hydroxy-17beta-estradiol-4-S-glutathione  (peroxisome)
   Genes: MGST1 or GSTO2 or GSTP1 or MGST2 or GSTT2 or GSTZ1 or GSTT2B or GSTM1 or GSTM5 or GSTM3 or MGST3 or GSTO1 or HPGDS or GSTM4 or GSTA4 or GSTA3 or GSTA5 or GSTK1 or GSTM2 or GSTA1 or GSTA2
   Evidence: PMID 9705753
   MetaNetX MNXR103529 Closed in the default model.

48. MAR02113, EC 2.5.1.18
   17beta-estradiol-2,3-quinone + GSH → 2-hydroxy-17beta-estradiol-1-S-glutathione  (peroxisome)
   Genes: MGST1 or GSTO2 or GSTP1 or MGST2 or GSTT2 or GSTZ1 or GSTT2B or GSTM1 or GSTM5 or GSTM3 or MGST3 or GSTO1 or HPGDS or GSTM4 or GSTA4 or GSTA3 or GSTA5 or GSTK1 or GSTM2 or GSTA1 or GSTA2
   Evidence: PMID 9380738
   MetaNetX MNXR103650 Closed in the default model.

49. MAR02072, EC 2.5.1.18
   2-hydroxyestrone-4-S-glutathione → estrone-2,3-quinone + GSH  (cytosol)
   Genes: MGST1 or GSTO2 or GSTP1 or MGST2 or GSTT2 or GSTZ1 or GSTT2B or GSTM1 or GSTM5 or GSTM3 or MGST3 or GSTO1 or HPGDS or GSTM4 or GSTA4 or GSTA3 or GSTA5 or GSTK1 or GSTM2 or GSTA1 or GSTA2
   Evidence: PMID 9380738
   MetaNetX MNXR103651 Closed in the default model.

50. MAR02073, EC 2.5.1.18
   2-hydroxyestrone-4-S-glutathione → estrone-2,3-quinone + GSH  (mitochondria)
   Genes: MGST1 or GSTO2 or GSTP1 or MGST2 or GSTT2 or GSTZ1 or GSTT2B or GSTM1 or GSTM5 or GSTM3 or MGST3 or GSTO1 or HPGDS or GSTM4 or GSTA4 or GSTA3 or GSTA5 or GSTK1 or GSTM2 or GSTA1 or GSTA2
   Evidence: PMID 9380738
   MetaNetX MNXR103651 Closed in the default model.

51. MAR02074, EC 2.5.1.18
   2-hydroxyestrone-4-S-glutathione → estrone-2,3-quinone + GSH  (endoplasmic reticulum)
   Genes: MGST1 or GSTO2 or GSTP1 or MGST2 or GSTT2 or GSTZ1 or GSTT2B or GSTM1 or GSTM5 or GSTM3 or MGST3 or GSTO1 or HPGDS or GSTM4 or GSTA4 or GSTA3 or GSTA5 or GSTK1 or GSTM2 or GSTA1 or GSTA2
   Evidence: PMID 9380738
   MetaNetX MNXR103651 Closed in the default model.

52. MAR02075, EC 2.5.1.18
   2-hydroxyestrone-4-S-glutathione → estrone-2,3-quinone + GSH  (peroxisome)
   Genes: MGST1 or GSTO2 or GSTP1 or MGST2 or GSTT2 or GSTZ1 or GSTT2B or GSTM1 or GSTM5 or GSTM3 or MGST3 or GSTO1 or HPGDS or GSTM4 or GSTA4 or GSTA3 or GSTA5 or GSTK1 or GSTM2 or GSTA1 or GSTA2
   Evidence: PMID 9380738
   MetaNetX MNXR103651 Closed in the default model.

53. MAR02083, EC 2.5.1.18
   4-hydroxyestrone-2-S-glutathione → estrone-3,4-quinone + GSH  (cytosol)
   Genes: MGST1 or GSTO2 or GSTP1 or MGST2 or GSTT2 or GSTZ1 or GSTT2B or GSTM1 or GSTM5 or GSTM3 or MGST3 or GSTO1 or HPGDS or GSTM4 or GSTA4 or GSTA3 or GSTA5 or GSTK1 or GSTM2 or GSTA1 or GSTA2
   Evidence: PMID 9380738, 12119004, 12119004, 12119004, 9380738, 12119004, 9380738, 9380738
   MetaNetX MNXR103550 Closed in the default model.

54. MAR02084, EC 2.5.1.18
   4-hydroxyestrone-2-S-glutathione → estrone-3,4-quinone + GSH  (mitochondria)
   Genes: MGST1 or GSTO2 or GSTP1 or MGST2 or GSTT2 or GSTZ1 or GSTT2B or GSTM1 or GSTM5 or GSTM3 or MGST3 or GSTO1 or HPGDS or GSTM4 or GSTA4 or GSTA3 or GSTA5 or GSTK1 or GSTM2 or GSTA1 or GSTA2
   Evidence: PMID 9380738, 12119004, 12119004, 12119004, 9380738, 12119004, 9380738, 9380738
   MetaNetX MNXR103550 Closed in the default model.

55. MAR02085, EC 2.5.1.18
   4-hydroxyestrone-2-S-glutathione → estrone-3,4-quinone + GSH  (endoplasmic reticulum)
   Genes: MGST1 or GSTO2 or GSTP1 or MGST2 or GSTT2 or GSTZ1 or GSTT2B or GSTM1 or GSTM5 or GSTM3 or MGST3 or GSTO1 or HPGDS or GSTM4 or GSTA4 or GSTA3 or GSTA5 or GSTK1 or GSTM2 or GSTA1 or GSTA2
   Evidence: PMID 9380738, 12119004, 12119004, 12119004, 9380738, 12119004, 9380738, 9380738
   MetaNetX MNXR103550 Closed in the default model.

56. MAR02086, EC 2.5.1.18
   4-hydroxyestrone-2-S-glutathione → estrone-3,4-quinone + GSH  (peroxisome)
   Genes: MGST1 or GSTO2 or GSTP1 or MGST2 or GSTT2 or GSTZ1 or GSTT2B or GSTM1 or GSTM5 or GSTM3 or MGST3 or GSTO1 or HPGDS or GSTM4 or GSTA4 or GSTA3 or GSTA5 or GSTK1 or GSTM2 or GSTA1 or GSTA2
   Evidence: PMID 9380738, 12119004, 12119004, 12119004, 9380738, 12119004, 9380738, 9380738
   MetaNetX MNXR103550 Closed in the default model.

57. MAR02088, EC 1.11.1.7, 1.11.1.8, 1.11.2.2
   17beta-estradiol-3,4-semiquinone + 2 H2O → 4-hydroxy-17beta-estradiol + H2O2  (cytosol)
   Genes: MPO or TPO or PRDX6 or EPX or LPO Closed in the default model.

58. MAR02089, EC 1.11.1.7, 1.11.1.8, 1.11.2.2
   17beta-estradiol-3,4-semiquinone + 2 H2O → 4-hydroxy-17beta-estradiol + H2O2  (lysosome)
   Genes: MPO or TPO or PRDX6 or EPX or LPO Closed in the default model.

59. MAR02091
   17beta-estradiol-3,4-semiquinone + O2 → 17beta-estradiol-3,4-quinone + O2-  (cytosol)
   Evidence: PMID 9380738, 9380738, 9380738
   MetaNetX MNXR103535 Closed in the default model.

60. MAR02099, EC 1.11.1.7, 1.11.1.8, 1.11.2.2
   17beta-estradiol-2,3-semiquinone + 2 H2O → 2-hydroxyestradiol-17beta + H+ + H2O2  (cytosol)
   Genes: MPO or TPO or PRDX6 or EPX or LPO Closed in the default model.

61. MAR02100, EC 1.11.1.7, 1.11.1.8, 1.11.2.2
   17beta-estradiol-2,3-semiquinone + 2 H2O → 2-hydroxyestradiol-17beta + H+ + H2O2  (lysosome)
   Genes: MPO or TPO or PRDX6 or EPX or LPO Closed in the default model.

62. MAR02102
   17beta-estradiol-2,3-semiquinone + O2 → 17beta-estradiol-2,3-quinone + H+ + O2-  (cytosol)
   Evidence: PMID 9380738, 9380738, 9380738
   MetaNetX MNXR103534 Closed in the default model.

Genes: CYP3A43, CYP2D6, CYP3A5, CYP2C18, CYP2E1, CYP2J2, CYP19A1, CYP1B1, CYP2C9, CYP2C8, CYP1A1, CYP1A2, CYP4B1, CYP2U1, CYP3A4, CYP3A7, CYP2C19, CYP2S1, CYP4F11, CYP4Z1, CYP4F12, CYP4X1, CYP4F8, CYP2B6, CYP2F1, CYP2A13, CYP2A7, CYP2A6, CYP3A7-CYP3A51P, HSD17B6, HSD17B2, HSD17B1, HSD17B7, HSD17B12, HSD17B11, HSD17B8, SULT1E1, SULT1A1, SULT1A3, ARSD, STS, ARSL, COMT, LRRC51, TOMT, MPO, TPO, PRDX6, EPX, LPO, MGST1, GSTO2, GSTP1, MGST2, GSTT2, GSTZ1, GSTT2B, GSTM1, GSTM5, GSTM3, MGST3, GSTO1, HPGDS, GSTM4, GSTA4, GSTA3, GSTA5, GSTK1, GSTM2, GSTA1, GSTA2